One subsystem of AGORA2 Lactobacillus iners LactinV 09V1 c, a genome-scale metabolic model of Lactobacillus iners LactinV 09V1 c, version 2.01: 4 reactions and 7 genes.
Reactions are grouped by the subsystem they have in other AGORA2 strains.

1. tRNA uracil 4-sulfurtransferase
   Adenylyl-[ThiS protein] + S-sulfanylcysteine-[IscS protein] + NADPH ⇌ AMP + HS-[IscS protein] + NADP+ + Thiocarboxy-[ThiS protein]  (cytoplasm)
   Genes: 879299.3.392_15.peg

2. thiazole phosphate synthesis
   ATP + L-cysteine + 1-deoxy-D-xylulose 5-phosphate + L-tyrosine → 4-Hydroxy-benzyl alcohol + 4-Methyl-5-(2-phosphoethyl)-thiazole + L-alanine + AMP + CO2 + H2O + H+ + Diphosphate  (cytoplasm)
   Genes: (HMPREF9213_RS01985 or WP_006731360.1 or HMPREF9213_RS05195 or WP_006731813.1) and unknown genes

3. thiamine kinase, EC 2.7.1.89
   ATP + Thiamin → ADP + H+ + Thiamin monophosphate  (cytoplasm)

4. thiamine-phosphate kinase, EC 2.7.4.16
   ATP + Thiamin monophosphate → ADP + Thiamine diphosphate  (cytoplasm)
   Genes: HMPREF9213_RS03045 or G6Z82_RS03345

Genes: 879299.3.392_15.peg, HMPREF9213_RS01985, WP_006731360.1, HMPREF9213_RS05195, WP_006731813.1, HMPREF9213_RS03045, G6Z82_RS03345

Subsystem: Thiamine metabolism